S89_minglc_871_04-11-2021 (andreas-wagner-uzh/community-assembly-2022): Transport (part 1 of 3)
Organism: an organism or community that the file does not name
775 reactions.
The model file names no subsystems; reactions are grouped by the subsystem or pathway that their identifiers have in BiGG, VMH, KEGG or MetaCyc, so a group may be only a fragment of its pathway.

1. ijo1366_T_ECOLI_1392_14GLUCANtexi
   14glucan [extracellular space] => 14glucan [periplasm]

2. ijo1366_T_ECOLI_1393_14GLUCANabcpp
   14glucan [periplasm] + H2O [cytosol] + ATP [cytosol] => 14glucan [cytosol] + ADP [cytosol] + Phosphate [cytosol] + H+ [cytosol]

3. ijo1366_T_ECOLI_2034_SULFACtex
   sulfac [extracellular space] <=> sulfac [periplasm]

4. ijo1366_T_ECOLI_1633_SULFACabcpp
   H2O [cytosol] + ATP [cytosol] + sulfac [periplasm] => ADP [cytosol] + Phosphate [cytosol] + H+ [cytosol] + Sulfoacetate [cytosol]

5. ECOLI_1464_ACOLIPAtex_nottransport
   acolipa [periplasm] => acolipa [extracellular space]

6. ijo1366_T_ECOLI_1935_MALDtex
   D-Malate [extracellular space] <=> D-Malate [periplasm]

7. ijo1366_T_ECOLI_1367_MALDt2_2pp
   2 H+ [periplasm] + D-Malate [periplasm] => 2 H+ [cytosol] + mal-D [cytosol]

8. ijo1366_T_ECOLI_1818_GLYCAtex
   Glycerate [extracellular space] <=> Glycerate [periplasm]

9. ijo1366_T_ECOLI_1819_GLYCAt2rpp
   H+ [periplasm] + Glycerate [periplasm] <=> H+ [cytosol] + glyc-R [cytosol]

10. ijo1366_T_ECOLI_1544_CTBTabcpp
   H2O [cytosol] + ATP [cytosol] + 4-(Trimethylammonio)but-2-enoate [periplasm] => ADP [cytosol] + Phosphate [cytosol] + H+ [cytosol] + 4-(Trimethylammonio)but-2-enoate [cytosol]

11. ijo1366_T_ECOLI_1677_CTBTt2rpp
   H+ [periplasm] + 4-(Trimethylammonio)but-2-enoate [periplasm] <=> H+ [cytosol] + 4-(Trimethylammonio)but-2-enoate [cytosol]

12. ijo1366_T_ECOLI_1603_PA181abcpp
   H2O [cytosol] + ATP [cytosol] + 1,2-dioctadec-11-enoyl-sn-glycerol 3-phosphate [cytosol] => ADP [cytosol] + Phosphate [cytosol] + H+ [cytosol] + pa181 [periplasm]

13. ijo1366_T_ECOLI_1693_DAMPtex
   dAMP [extracellular space] <=> dAMP [periplasm]

14. ijo1366_T_ECOLI_1997_ORNtex
   2,5-Diaminopentanoate [extracellular space] <=> 2,5-Diaminopentanoate [periplasm]

15. ijo1366_T_ECOLI_1596_ORNabcpp
   H2O [cytosol] + ATP [cytosol] + 2,5-Diaminopentanoate [periplasm] => ADP [cytosol] + Phosphate [cytosol] + H+ [cytosol] + orn [cytosol]

16. ijo1366_T_ECOLI_1996_PTRCORNt7pp
   ptrc [periplasm] + orn [cytosol] <=> Putrescine [cytosol] + 2,5-Diaminopentanoate [periplasm]

17. ijo1366_T_ECOLI_1510_ARGORNt7pp
   arg-L [periplasm] + orn [cytosol] <=> L-Arginine [cytosol] + 2,5-Diaminopentanoate [periplasm]

18. ijo1366_T_ECOLI_1507_ARGt3pp
   L-Arginine [cytosol] + H+ [periplasm] => arg-L [periplasm] + H+ [cytosol]

19. ijo1366_T_ECOLI_1508_ARGtex
   arg-L [extracellular space] <=> arg-L [periplasm]

20. ijo1366_T_ECOLI_1509_ARGabcpp
   H2O [cytosol] + ATP [cytosol] + arg-L [periplasm] => ADP [cytosol] + Phosphate [cytosol] + L-Arginine [cytosol] + H+ [cytosol]

21. ijo1366_T_ECOLI_1476_ARGAGMt7pp
   arg-L [periplasm] + agm [cytosol] <=> L-Arginine [cytosol] + agm [periplasm]

22. ijo1366_T_ECOLI_1477_AGMtex
   agm [extracellular space] <=> agm [periplasm]

23. ijo1366_T_ECOLI_1763_FUMtex
   Fumarate [extracellular space] <=> Fumarate [periplasm]

24. ijo1366_T_ECOLI_1764_FUMt2_2pp
   2 H+ [periplasm] + Fumarate [periplasm] => 2 H+ [cytosol] + fum [cytosol]

25. T_ECOLI_1766_SUCFUMtpp
   Succinate [cytosol] + Fumarate [periplasm] <=> succ [periplasm] + fum [cytosol]

26. ijo1366_T_ECOLI_2032_SUCCtex
   Succinate [extracellular space] <=> succ [periplasm]

27. ijo1366_T_ECOLI_1373_SUCCt2_2pp
   succ [periplasm] + 2 H+ [periplasm] => Succinate [cytosol] + 2 H+ [cytosol]

28. ijo1366_T_ECOLI_2031_TARTRt7pp
   Succinate [cytosol] + tartr-L [periplasm] <=> succ [periplasm] + tartr-L [cytosol]

29. ijo1366_T_ECOLI_1377_SUCCt2_3pp
   succ [periplasm] + 3 H+ [periplasm] => Succinate [cytosol] + 3 H+ [cytosol]

30. ijo1366_T_ECOLI_1879_SUCCt3pp
   Succinate [cytosol] + H+ [periplasm] => succ [periplasm] + H+ [cytosol]

31. ijo1366_T_ECOLI_1658_CITt7pp
   Succinate [cytosol] + cit [periplasm] => succ [periplasm] + Citrate [cytosol]

32. Citrate transport out via proton antiport (periplasm) (ijo1366_CITt3pp)
   H+ [periplasm] + Citrate [cytosol] => H+ [cytosol] + cit [periplasm]

33. ijo1366_T_ECOLI_1657_CITtex
   cit [extracellular space] <=> cit [periplasm]

34. ijo1366_T_ECOLI_1765_FUMt2_3pp
   3 H+ [periplasm] + Fumarate [periplasm] => 3 H+ [cytosol] + fum [cytosol]

35. ijo1366_T_ECOLI_1940_MALTPTtexi
   maltpt [extracellular space] => maltpt [periplasm]

36. ijo1366_T_ECOLI_1584_MALTPTabcpp
   H2O [cytosol] + ATP [cytosol] + maltpt [periplasm] => ADP [cytosol] + Phosphate [cytosol] + H+ [cytosol] + Maltopentaose [cytosol]

37. ijo1366_T_ECOLI_1410_2AGPE181tipp
   2agpe181 [periplasm] => 2-Acyl-sn-glycero-3-phosphoethanolamine (n-C18:1) [cytosol]

38. ijo1366_T_ECOLI_1426_2AGPA160tipp
   2hdecg3p [periplasm] => 2-hexadecanoyl-sn-glycerol 3-phosphate [cytosol]

39. ijo1366_T_ECOLI_2022_SBTtex
   Sorbitol [extracellular space] <=> Sorbitol [periplasm]

40. ijo1366_T_ECOLI_2001_SBTptspp
   Phosphoenolpyruvate [cytosol] + Sorbitol [periplasm] => Pyruvate [cytosol] + sbt6p [cytosol]

41. ijo1366_T_ECOLI_1874_PYRt2rpp
   pyr [periplasm] + H+ [periplasm] <=> Pyruvate [cytosol] + H+ [cytosol]

42. ijo1366_T_ECOLI_2009_PPALtpp
   Propanal [cytosol] <=> Propanal [periplasm]

43. ijo1366_T_ECOLI_2010_PPALtex
   ppal [extracellular space] <=> Propanal [periplasm]

44. ijo1366_T_ECOLI_2014_PROGLYtex
   progly [extracellular space] <=> progly [periplasm]

45. ijo1366_T_ECOLI_1628_PROGLYabcpp
   H2O [cytosol] + ATP [cytosol] + progly [periplasm] => ADP [cytosol] + Phosphate [cytosol] + H+ [cytosol] + L-Prolinylglycine [cytosol]

46. ijo1366_T_ECOLI_1737_FE3DCITtonex
   H+ [periplasm] + fe3dcit [extracellular space] => H+ [cytosol] + fe3dcit [periplasm]

47. ijo1366_T_ECOLI_1553_FE3DCITabcpp
   H2O [cytosol] + ATP [cytosol] + fe3dcit [periplasm] => ADP [cytosol] + Phosphate [cytosol] + H+ [cytosol] + 2 Citrate [cytosol] + fe3 [cytosol]

48. ijo1366_T_ECOLI_2064_UREAtex
   urea [extracellular space] <=> urea [periplasm]

49. ijo1366_T_ECOLI_2065_UREAtpp
   urea [periplasm] <=> urea [cytosol]

50. ijo1366_T_ECOLI_1998_OROTtex
   orot [extracellular space] <=> orot [periplasm]

51. ijo1366_T_ECOLI_1372_OROTt2_2pp
   2 H+ [periplasm] + orot [periplasm] => 2 H+ [cytosol] + orot [cytosol]

52. ijo1366_T_ECOLI_1460_ACMUMtex
   acmum [extracellular space] => acmum [periplasm]

53. ijo1366_T_ECOLI_1461_ACMUMptspp
   Phosphoenolpyruvate [cytosol] + acmum [periplasm] => Pyruvate [cytosol] + N-acetylmuramate 6-phosphate [cytosol]

54. ijo1366_T_ECOLI_1929_LCTStex
   lcts [extracellular space] <=> LACT [periplasm]

55. ijo1366_T_ECOLI_1853_LCTStpp
   H+ [periplasm] + LACT [periplasm] <=> H+ [cytosol] + LACT [cytosol]

56. ijo1366_T_ECOLI_1852_LCTSt3ipp
   H+ [periplasm] + LACT [cytosol] => H+ [cytosol] + LACT [periplasm]

57. ijo1366_T_ECOLI_1903_H2St1pp
   H2S [cytosol] => h2s [periplasm]

58. ijo1366_T_ECOLI_1904_H2Stex
   h2s [extracellular space] <=> h2s [periplasm]

59. ijo1366_T_ECOLI_1957_MMETtex
   mmet [extracellular space] <=> mmet [periplasm]

60. ijo1366_T_ECOLI_1860_MMETt2pp
   H+ [periplasm] + mmet [periplasm] => H+ [cytosol] + mmet [cytosol]

61. ijo1366_T_ECOLI_1947_MANGLYCtex
   manglyc [extracellular space] <=> manglyc [periplasm]

62. ijo1366_T_ECOLI_1948_MANGLYCptspp
   Phosphoenolpyruvate [cytosol] + manglyc [periplasm] => Pyruvate [cytosol] + 2(alpha-D-Mannosyl-6-phosphate)-D-glycerate [cytosol]

63. ijo1366_T_ECOLI_1761_FUCtex
   fuc-L [extracellular space] <=> fuc-L [periplasm]

64. ijo1366_T_ECOLI_1762_FUCtpp
   H+ [periplasm] + fuc-L [periplasm] <=> H+ [cytosol] + fuc-L [cytosol]

65. ijo1366_T_ECOLI_1800_GLCNtex
   glcn [extracellular space] <=> glcn [periplasm]

66. ijo1366_T_ECOLI_1801_GLCNt2rpp
   H+ [periplasm] + glcn [periplasm] <=> H+ [cytosol] + glcn [cytosol]

67. ijo1366_T_ECOLI_2033_SUCRtex
   sucr [extracellular space] <=> sucr [periplasm]

68. ijo1366_T_ECOLI_2002_SUCptspp
   Phosphoenolpyruvate [cytosol] + sucr [periplasm] => Pyruvate [cytosol] + suc6p [cytosol]

69. ijo1366_T_ECOLI_1543_CRNabcpp
   H2O [cytosol] + ATP [cytosol] + crn [periplasm] => ADP [cytosol] + Phosphate [cytosol] + H+ [cytosol] + crn [cytosol]

70. ijo1366_T_ECOLI_1674_CRNt2rpp
   H+ [periplasm] + crn [periplasm] <=> H+ [cytosol] + crn [cytosol]

71. ijo1366_T_ECOLI_2007_PNTOtex
   pnto-R [extracellular space] <=> pnto-R [periplasm]

72. ijo1366_T_ECOLI_1969_PNTOt4pp
   pnto-R [periplasm] + na1 [periplasm] => pnto-R [cytosol] + na1 [cytosol]

73. ijo1366_T_ECOLI_1864_NAt3pp
   H+ [periplasm] + na1 [cytosol] => H+ [cytosol] + na1 [periplasm]

74. ijo1366_T_ECOLI_1813_GLYt4pp
   gly [periplasm] + na1 [periplasm] => Glycine [cytosol] + na1 [cytosol]

75. ijo1366_GLYt2pp_copy2
   gly [periplasm] + H+ [periplasm] <=> Glycine [cytosol] + H+ [cytosol]

76. ijo1366_T_ECOLI_1369_NAt3_2pp
   2 H+ [periplasm] + na1 [cytosol] => 2 H+ [cytosol] + na1 [periplasm]

77. ijo1366_T_ECOLI_1810_GLUt4pp
   glu-L [periplasm] + na1 [periplasm] => L-Glutamate [cytosol] + na1 [cytosol]

78. ijo1366_T_ECOLI_1809_GLUt2rpp
   glu-L [periplasm] + H+ [periplasm] <=> L-Glutamate [cytosol] + H+ [cytosol]

79. ijo1366_T_ECOLI_1440_GLUABUTt7pp
   glu-L [periplasm] + 4abut [cytosol] <=> L-Glutamate [cytosol] + 4abut [periplasm]

80. ijo1366_T_ECOLI_1442_ABUTt2pp
   H+ [periplasm] + 4abut [periplasm] => H+ [cytosol] + 4abut [cytosol]

81. ijo1366_T_ECOLI_1441_ABUTtex
   4abut [extracellular space] <=> 4abut [periplasm]

82. ijo1366_T_ECOLI_1375_NAt3_1p5pp
   3 H+ [periplasm] + 2 na1 [cytosol] => 3 H+ [cytosol] + 2 na1 [periplasm]

83. ijo1366_T_ECOLI_1972_SERt4pp
   ser-L [periplasm] + na1 [periplasm] => L-Serine [cytosol] + na1 [cytosol]

84. ijo1366_T_ECOLI_1877_SERt2rpp
   ser-L [periplasm] + H+ [periplasm] <=> L-Serine [cytosol] + H+ [cytosol]

85. ijo1366_T_ECOLI_1647_CAt6pp
   Ca2+ [cytosol] + na1 [periplasm] <=> ca2 [periplasm] + na1 [cytosol]

86. ijo1366_T_ECOLI_1648_CA2tex
   ca2 [extracellular space] <=> ca2 [periplasm]

87. ijo1366_T_ECOLI_1448_ACt4pp
   ac [periplasm] + na1 [periplasm] => Acetate [cytosol] + na1 [cytosol]

88. ijo1366_T_ECOLI_1447_ACt2rpp
   ac [periplasm] + H+ [periplasm] <=> Acetate [cytosol] + H+ [cytosol]

89. ijo1366_T_ECOLI_1827_GLYCLTt4pp
   glyclt [periplasm] + na1 [periplasm] => glyclt [cytosol] + na1 [cytosol]

90. ijo1366_T_ECOLI_1826_GLYCLTt2rpp
   H+ [periplasm] + glyclt [periplasm] <=> H+ [cytosol] + glyclt [cytosol]

91. ijo1366_T_ECOLI_1971_PROt4pp
   pro-L [periplasm] + na1 [periplasm] => L-Proline [cytosol] + na1 [cytosol]

92. ijo1366_T_ECOLI_1871_PROt2rpp
   H+ [periplasm] + pro-L [periplasm] <=> H+ [cytosol] + L-Proline [cytosol]

93. ijo1366_T_ECOLI_1970_PPAt4pp
   ppa [periplasm] + na1 [periplasm] => ppa [cytosol] + na1 [cytosol]

94. ijo1366_T_ECOLI_1973_THRt4pp
   thr-L [periplasm] + na1 [periplasm] => L-Threonine [cytosol] + na1 [cytosol]

95. ijo1366_T_ECOLI_1880_THRt2pp
   H+ [periplasm] + L-Threonine [cytosol] => H+ [cytosol] + thr-L [periplasm]

96. ijo1366_T_ECOLI_1636_THRabcpp
   H2O [cytosol] + ATP [cytosol] + thr-L [periplasm] => ADP [cytosol] + Phosphate [cytosol] + H+ [cytosol] + L-Threonine [cytosol]

97. ijo1366_T_ECOLI_1881_THRt2rpp
   H+ [periplasm] + thr-L [periplasm] <=> H+ [cytosol] + L-Threonine [cytosol]

98. ijo1366_T_ECOLI_2039_THRtex
   thr-L [extracellular space] <=> thr-L [periplasm]

99. ijo1366_T_ECOLI_1918_INOSTt4pp
   inost [periplasm] + na1 [periplasm] => inost [cytosol] + na1 [cytosol]

100. ijo1366_T_ECOLI_1487_ALAt4pp
   L-Alanine [periplasm] + na1 [periplasm] => L-Alanine [cytosol] + na1 [cytosol]

101. ijo1366_ALAt2pp_copy2
   L-Alanine [periplasm] + H+ [periplasm] <=> L-Alanine [cytosol] + H+ [cytosol]

102. ijo1366_T_ECOLI_1806_GLCUR1Ptex
   glcur1p [extracellular space] <=> glcur1p [periplasm]

103. ijo1366_T_ECOLI_1785_GALTtex
   galt [extracellular space] <=> galt [periplasm]

104. ijo1366_T_ECOLI_1786_GALTptspp
   Phosphoenolpyruvate [cytosol] + galt [periplasm] => Pyruvate [cytosol] + galt1p [cytosol]

105. ijo1366_T_ECOLI_1772_G3PStex
   g3ps [extracellular space] <=> g3ps [periplasm]

106. ijo1366_T_ECOLI_1563_G3PSabcpp
   H2O [cytosol] + ATP [cytosol] + g3ps [periplasm] => ADP [cytosol] + Phosphate [cytosol] + H+ [cytosol] + g3ps [cytosol]

107. T_ECOLI_254_DM_4HBA
   4hba [cytosol] => 4hba [extracellular space]

108. ijo1366_T_ECOLI_1615_PG161abcpp
   H2O [cytosol] + ATP [cytosol] + Phosphatidylglycerol (dihexadec-9-enoyl, n-C16:1) [cytosol] => ADP [cytosol] + Phosphate [cytosol] + H+ [cytosol] + pg161 [periplasm]

109. ijo1366_T_ECOLI_1457_ACGAM1Ptex
   acgam1p [extracellular space] <=> acgam1p [periplasm]

110. ijo1366_T_ECOLI_2074_Zn2tex
   zn2 [extracellular space] <=> Zn2+ [periplasm]

111. ijo1366_T_ECOLI_1642_ZNabcpp
   H2O [cytosol] + ATP [cytosol] + Zn2+ [periplasm] => ADP [cytosol] + Phosphate [cytosol] + Zn2+ [cytosol] + H+ [cytosol]

112. ijo1366_T_ECOLI_1896_ZN2t3pp
   Zn2+ [cytosol] + H+ [periplasm] => Zn2+ [periplasm] + H+ [cytosol]

113. ijo1366_T_ECOLI_2075_ZN2tpp
   Zn2+ [periplasm] => Zn2+ [cytosol]

114. ijo1366_T_ECOLI_1641_ZN2abcpp
   H2O [cytosol] + ATP [cytosol] + Zn2+ [cytosol] => ADP [cytosol] + Phosphate [cytosol] + Zn2+ [periplasm] + H+ [cytosol]

115. ijo1366_T_ECOLI_1723_ETHAtex
   etha [extracellular space] <=> etha [periplasm]

116. ijo1366_T_ECOLI_1724_ETHAt2pp
   H+ [periplasm] + etha [periplasm] => H+ [cytosol] + etha [cytosol]

117. ijo1366_T_ECOLI_1598_PA140abcpp
   H2O [cytosol] + ATP [cytosol] + 1,2-ditetradecanoyl-sn-glycerol 3-phosphate [cytosol] => ADP [cytosol] + Phosphate [cytosol] + H+ [cytosol] + pa140 [periplasm]

118. ijo1366_T_ECOLI_1414_2AGPG160tipp
   2agpg160 [periplasm] => 2-Acyl-sn-glycero-3-phosphoglycerol (n-C16:0) [cytosol]

119. ijo1366_T_ECOLI_1455_ACGAtex
   acgam [extracellular space] <=> acgam [periplasm]

120. ijo1366_T_ECOLI_1456_ACGAptspp
   Phosphoenolpyruvate [cytosol] + acgam [periplasm] => Pyruvate [cytosol] + acgam6p [cytosol]

121. ijo1366_T_ECOLI_1725_ETHSO3tex
   ethso3 [extracellular space] <=> ethso3 [periplasm]

122. ijo1366_T_ECOLI_1550_ETHSO3abcpp
   H2O [cytosol] + ATP [cytosol] + ethso3 [periplasm] => ADP [cytosol] + Phosphate [cytosol] + H+ [cytosol] + Ethanesulfonate [cytosol]

123. ijo1366_T_ECOLI_1750_FORtex
   for [extracellular space] <=> for [periplasm]

124. ECOLI_1752_FDH4pp_nottransport
   for [periplasm] + 2 H+ [cytosol] + Q [cytosol] => CO2 [cytosol] + H+ [periplasm] + QH2 [cytosol]

125. ijo1366_ECOLI_1987_NO3R1bpp_nottransport
   Nitrate [periplasm] + QH2 [cytosol] => H2O [periplasm] + Nitrite [periplasm] + Q [cytosol]

126. ijo1366_T_ECOLI_1366_NTRIR4pp
   2 H+ [periplasm] + Nitrite [periplasm] + 3 Menaquinol [cytosol] => 2 H2O [periplasm] + 3 mql7 [cytosol] + nh4 [periplasm]

127. ijo1366_T_ECOLI_1360_HYD2pp
   2 H+ [cytosol] + H2 [cytosol] + mql7 [cytosol] => 2 H+ [periplasm] + Menaquinol [cytosol]

128. ijo1366_ECOLI_1709_DMSOR1pp_nottransport
   Menaquinol [cytosol] + DMSO [periplasm] => H2O [periplasm] + Methyl sulfide [periplasm] + mql7 [cytosol]

129. ijo1366_T_ECOLI_1707_DMStex
   dms [extracellular space] <=> Methyl sulfide [periplasm]

130. ijo1366_T_ECOLI_1379_NADH17pp
   NADH [cytosol] + 4 H+ [cytosol] + mql7 [cytosol] => NAD [cytosol] + 3 H+ [periplasm] + Menaquinol [cytosol]

131. ijo1366_ECOLI_1963_NO3R2bpp_nottransport
   Nitrate [periplasm] + Menaquinol [cytosol] => H2O [periplasm] + Nitrite [periplasm] + mql7 [cytosol]

132. ijo1366_T_ECOLI_1866_NO2t2rpp
   H+ [periplasm] + Nitrite [periplasm] <=> H+ [cytosol] + no2 [cytosol]

133. ijo1366_T_ECOLI_1984_NO3t7pp
   no2 [cytosol] + Nitrate [periplasm] => Nitrite [periplasm] + no3 [cytosol]

134. ijo1366_T_ECOLI_1371_NTRIR3pp
   2 H+ [periplasm] + Nitrite [periplasm] + 3 QH2 [cytosol] => 2 H2O [periplasm] + 3 Q [cytosol] + nh4 [periplasm]

135. ijo1366_ECOLI_1798_GLCDpp_nottransport
   H2O [periplasm] + glc-D [periplasm] + Q [cytosol] => H+ [periplasm] + glcn [periplasm] + QH2 [cytosol]

136. ijo1366_T_ECOLI_1378_CYTBO3_4pp
   0.5 O2 [cytosol] + 4 H+ [cytosol] + QH2 [cytosol] => H2O [cytosol] + 4 H+ [periplasm] + Q [cytosol]

137. ijo1366_T_ECOLI_1380_NADH16pp
   NADH [cytosol] + 4 H+ [cytosol] + Q [cytosol] => NAD [cytosol] + 3 H+ [periplasm] + QH2 [cytosol]

138. ijo1366_T_ECOLI_1365_NO3R1pp
   2 H+ [cytosol] + no3 [cytosol] + QH2 [cytosol] => H2O [cytosol] + 2 H+ [periplasm] + no2 [cytosol] + Q [cytosol]

139. ijo1366_T_ECOLI_1361_HYD1pp
   2 H+ [cytosol] + H2 [cytosol] + Q [cytosol] => 2 H+ [periplasm] + QH2 [cytosol]

140. ijo1366_T_ECOLI_1359_CYTBDpp
   0.5 O2 [cytosol] + 2 H+ [cytosol] + QH2 [cytosol] => H2O [cytosol] + 2 H+ [periplasm] + Q [cytosol]

141. Formate dehydrogenase (quinone-8) (periplasm) (ijo1366_FDH4pp)
   for [periplasm] + 2 H+ [cytosol] + Q [cytosol] => co2 [periplasm] + H+ [periplasm] + QH2 [cytosol]

142. ijo1366_T_ECOLI_1985_NO2tex
   no2 [extracellular space] <=> Nitrite [periplasm]

143. ijo1366_T_ECOLI_1364_NO3R2pp
   2 H+ [cytosol] + no3 [cytosol] + Menaquinol [cytosol] => H2O [cytosol] + 2 H+ [periplasm] + no2 [cytosol] + mql7 [cytosol]

144. ECOLI_1751_FDH5pp_nottransport
   for [periplasm] + 2 H+ [cytosol] + mql7 [cytosol] => CO2 [cytosol] + H+ [periplasm] + Menaquinol [cytosol]

145. ijo1366_T_ECOLI_1363_CYTBD2pp
   0.5 O2 [cytosol] + 2 H+ [cytosol] + Menaquinol [cytosol] => H2O [cytosol] + 2 H+ [periplasm] + mql7 [cytosol]

146. Formate Dehydrogenase (menaquinone-8) (periplasm) (ijo1366_FDH5pp)
   for [periplasm] + 2 H+ [cytosol] + mql7 [cytosol] => co2 [periplasm] + H+ [periplasm] + Menaquinol [cytosol]

147. ijo1366_ECOLI_1863_TMAOR1pp_nottransport
   H+ [periplasm] + tmao [periplasm] + Menaquinol [cytosol] => H2O [periplasm] + tma [periplasm] + mql7 [cytosol]

148. ijo1366_T_ECOLI_2043_TMAtex
   tma [extracellular space] <=> tma [periplasm]

149. ijo1366_T_ECOLI_1753_FORt2pp
   for [periplasm] + H+ [periplasm] => for [cytosol] + H+ [cytosol]

150. ijo1366_T_ECOLI_1749_FORtppi
   for [cytosol] => for [periplasm]

151. ijo1366_T_ECOLI_1823_GLYC3Ptex
   glyc3p [extracellular space] <=> glyc3p [periplasm]

152. ijo1366_T_ECOLI_1569_GLYC3Pabcpp
   H2O [cytosol] + ATP [cytosol] + glyc3p [periplasm] => ADP [cytosol] + Phosphate [cytosol] + H+ [cytosol] + Glycerol-3-phosphate [cytosol]

153. ijo1366_T_ECOLI_1824_GLYC3Pt6pp
   Phosphate [cytosol] + glyc3p [periplasm] => Phosphate [periplasm] + Glycerol-3-phosphate [cytosol]

154. ijo1366_T_ECOLI_1976_NH4tex
   nh4 [extracellular space] <=> nh4 [periplasm]

155. ijo1366_T_ECOLI_1730_FALDtex
   fald [extracellular space] <=> fald [periplasm]

156. ijo1366_T_ECOLI_1731_FALDtpp
   fald [periplasm] <=> Formaldehyde [cytosol]

157. ijo1366_T_ECOLI_2016_PSERtex
   pser-L [extracellular space] <=> pser-L [periplasm]

158. ijo1366_T_ECOLI_1936_MALtex
   mal-L [extracellular space] <=> mal-L [periplasm]

159. ijo1366_T_ECOLI_1376_MALt2_3pp
   3 H+ [periplasm] + mal-L [periplasm] => 3 H+ [cytosol] + L-Malate [cytosol]

160. L-malate transport out via proton antiport (periplasm) (ijo1366_MALt3pp)
   H+ [periplasm] + L-Malate [cytosol] => H+ [cytosol] + mal-L [periplasm]

161. ijo1366_T_ECOLI_1368_MALt2_2pp
   2 H+ [periplasm] + mal-L [periplasm] => 2 H+ [cytosol] + L-Malate [cytosol]

162. ijo1366_T_ECOLI_1650_CBL1tonex
   H+ [periplasm] + cbl1 [extracellular space] => H+ [cytosol] + cbl1 [periplasm]

163. ijo1366_T_ECOLI_1525_CBL1abcpp
   H2O [cytosol] + ATP [cytosol] + cbl1 [periplasm] => ADP [cytosol] + Phosphate [cytosol] + H+ [cytosol] + cbl1 [cytosol]

164. ijo1366_T_ECOLI_1687_CYStex
   cys-L [extracellular space] <=> cys-L [periplasm]

165. ijo1366_T_ECOLI_1549_CYSabcpp
   H2O [cytosol] + ATP [cytosol] + cys-L [periplasm] => ADP [cytosol] + Phosphate [cytosol] + H+ [cytosol] + L-Cysteine [cytosol]

166. ijo1366_T_ECOLI_1548_CYSabc2pp
   H2O [cytosol] + ATP [cytosol] + L-Cysteine [cytosol] => ADP [cytosol] + Phosphate [cytosol] + H+ [cytosol] + cys-L [periplasm]

167. ijo1366_T_ECOLI_1686_CYStpp
   L-Cysteine [cytosol] => cys-L [periplasm]

168. T_ECOLI_1739_FE3HOXUtex
   H+ [periplasm] + fe3hox-un [cytosol] => H+ [cytosol] + fe3hox-un [periplasm]

169. T_ECOLI_1740_FE3HOXUtpp
   H+ [periplasm] + fe3hox-un [periplasm] => H+ [cytosol] + fe3hox-un [extracellular space]

170. Fe(III)hydroxamate unloaded secretion (extracellular) (ijo1366_FE3HOXUtpp)
   H+ [periplasm] + fe3hox-un [periplasm] => H+ [cytosol] + fe3hox-un [extracellular space]

171. ijo1366_T_ECOLI_1779_GALCTtex
   galct-D [extracellular space] <=> galct-D [periplasm]

172. ijo1366_T_ECOLI_1780_GALCTt2rpp
   H+ [periplasm] + galct-D [periplasm] <=> H+ [cytosol] + galct-D [cytosol]

173. ijo1366_T_ECOLI_1685_CYSDtex
   cys-D [extracellular space] <=> D-Cysteine [periplasm]

174. ijo1366_T_ECOLI_1547_CYSDabcpp
   H2O [cytosol] + ATP [cytosol] + D-Cysteine [periplasm] => ADP [cytosol] + Phosphate [cytosol] + H+ [cytosol] + D-Cysteine [cytosol]

175. ijo1366_T_ECOLI_1828_GMPtex
   gmp [extracellular space] <=> gmp [periplasm]

176. ijo1366_T_ECOLI_1775_GALBDtex
   gal-bD [extracellular space] <=> gal-bD [periplasm]

177. ijo1366_T_ECOLI_1604_PE120abcpp
   H2O [cytosol] + ATP [cytosol] + Phosphatidylethanolamine (didodecanoyl, n-C12:0) [cytosol] => ADP [cytosol] + Phosphate [cytosol] + H+ [cytosol] + pe120 [periplasm]

178. ijo1366_T_ECOLI_1662_CO2tpp
   co2 [periplasm] <=> CO2 [cytosol]

179. ijo1366_T_ECOLI_2070_XMPtex
   xmp [extracellular space] <=> xmp [periplasm]

180. ijo1366_T_ECOLI_1387_12DGR181tipp
   12dgr181 [periplasm] => 1,2-Diacyl-sn-glycerol (dioctadec-11-enoyl, n-C18:1) [cytosol]

181. ijo1366_T_ECOLI_1425_2AGPA161tipp
   2hdec9eg3p [periplasm] => 2-hexadec-9-enoyl-sn-glycerol 3-phosphate [cytosol]

182. ijo1366_T_ECOLI_2018_PYRtex
   Pyruvate [extracellular space] <=> pyr [periplasm]

183. ijo1366_T_ECOLI_2046_TRPtex
   trp-L [extracellular space] <=> trp-L [periplasm]

184. ijo1366_T_ECOLI_1885_TRPt2rpp
   trp-L [periplasm] + H+ [periplasm] <=> L-Tryptophan [cytosol] + H+ [cytosol]

185. ijo1366_T_ECOLI_2015_PSCLYStex
   psclys [extracellular space] <=> psclys [periplasm]

186. ijo1366_T_ECOLI_1872_PSCLYSt2pp
   H+ [periplasm] + psclys [periplasm] => H+ [cytosol] + Psicoselysine [cytosol]

187. ijo1366_T_ECOLI_1413_2AGPG141tipp
   2agpg141 [periplasm] => 2-Acyl-sn-glycero-3-phosphoglycerol (n-C14:1) [cytosol]

188. ijo1366_ECOLI_1497_AGM3Pt2pp_nottransport
   H+ [periplasm] + anhgm3p [periplasm] => H+ [cytosol] + N-Acetyl-D-glucosamine(anhydrous)N-Acetylmuramyl-tripeptide [cytosol]

189. ijo1366_T_ECOLI_1390_12PPDStex
   12ppd-S [extracellular space] <=> 12ppd-S [periplasm]

190. ijo1366_T_ECOLI_1391_12PPDStpp
   12ppd-S [periplasm] <=> 12ppd-S [cytosol]

191. ijo1366_T_ECOLI_2023_DSERtex
   ser-D [extracellular space] <=> ser-D [periplasm]

192. ijo1366_T_ECOLI_1876_DSERt2pp
   H+ [periplasm] + ser-D [periplasm] => H+ [cytosol] + ser-D [cytosol]

193. ijo1366_T_ECOLI_1622_PGP161abcpp
   H2O [cytosol] + ATP [cytosol] + Phosphatidylglycerophosphate (dihexadec-9-enoyl, n-C16:1) [cytosol] => ADP [cytosol] + Phosphate [cytosol] + H+ [cytosol] + pgp161 [periplasm]

194. ijo1366_T_ECOLI_1776_GALtex
   gal [extracellular space] <=> gal [periplasm]

195. ijo1366_T_ECOLI_1564_GALabcpp
   H2O [cytosol] + ATP [cytosol] + gal [periplasm] => ADP [cytosol] + Phosphate [cytosol] + H+ [cytosol] + gal [cytosol]

196. ijo1366_T_ECOLI_1777_GALt2pp
   H+ [periplasm] + gal [periplasm] => H+ [cytosol] + gal [cytosol]

197. ijo1366_T_ECOLI_1433_3CMPtex
   3'-CMP [extracellular space] <=> 3cmp [periplasm]

198. ijo1366_T_ECOLI_1655_CHLtex
   chol [extracellular space] <=> chol [periplasm]

199. ijo1366_T_ECOLI_1528_CHLabcpp
   H2O [cytosol] + ATP [cytosol] + chol [periplasm] => ADP [cytosol] + Phosphate [cytosol] + H+ [cytosol] + chol [cytosol]

200. ijo1366_T_ECOLI_1656_CHLt2pp
   H+ [periplasm] + chol [periplasm] => H+ [cytosol] + chol [cytosol]

201. ijo1366_T_ECOLI_1927_4PEPTtex
   LalaDgluMdapDala [extracellular space] <=> LalaDgluMdapDala [periplasm]

202. ijo1366_ECOLI_1928_4PEPTabcpp_nottransport
   H2O [cytosol] + ATP [cytosol] + LalaDgluMdapDala [periplasm] => ADP [cytosol] + Phosphate [cytosol] + H+ [cytosol] + L-alanine-D-glutamate-meso-2,6-diaminoheptanedioate-D-alanine [cytosol]

203. ijo1366_T_ECOLI_1453_ACGALtex
   acgal [extracellular space] <=> acgal [periplasm]

204. ijo1366_T_ECOLI_1978_NI2tex
   ni2 [extracellular space] <=> ni2 [periplasm]

205. ijo1366_T_ECOLI_1595_NI2uabcpp
   H2O [cytosol] + ATP [cytosol] + ni2 [periplasm] => ADP [cytosol] + Phosphate [cytosol] + H+ [cytosol] + ni2 [cytosol]

206. ijo1366_T_ECOLI_1594_NI2abcpp
   H2O [cytosol] + ATP [cytosol] + ni2 [cytosol] => ADP [cytosol] + Phosphate [cytosol] + H+ [cytosol] + ni2 [periplasm]

207. ijo1366_T_ECOLI_1979_NI2tpp
   ni2 [periplasm] => ni2 [cytosol]

208. ijo1366_T_ECOLI_1865_NI2t3pp
   H+ [periplasm] + ni2 [cytosol] => H+ [cytosol] + ni2 [periplasm]

209. ijo1366_T_ECOLI_1726_ETOHtex
   etoh [extracellular space] <=> etoh [periplasm]

210. T_ECOLI_1727_ETOHt2rpp
   H+ [periplasm] + etoh [periplasm] <=> H+ [cytosol] + etoh [cytosol]

211. Ethanol reversible transport via diffusion (periplasm) (ijo1366_ETOHtrpp)
   etoh [periplasm] <=> etoh [cytosol]

212. ijo1366_T_ECOLI_1398_23CGMPtex
   23cgmp [extracellular space] <=> 23cgmp [periplasm]

213. ijo1366_T_ECOLI_1597_PA120abcpp
   H2O [cytosol] + ATP [cytosol] + 1,2-didodecanoyl-sn-glycerol 3-phosphate [cytosol] => ADP [cytosol] + Phosphate [cytosol] + H+ [cytosol] + pa120 [periplasm]

214. T_ECOLI_1115_DM_OXAM
   oxam [cytosol] => oxam [extracellular space]

215. ijo1366_T_ECOLI_1612_PG140abcpp
   H2O [cytosol] + ATP [cytosol] + Phosphatidylglycerol (ditetradecanoyl, n-C14:0) [cytosol] => ADP [cytosol] + Phosphate [cytosol] + H+ [cytosol] + pg140 [periplasm]

216. ijo1366_T_ECOLI_1458_ACMANAtex
   acmana [extracellular space] <=> acmana [periplasm]

217. ijo1366_T_ECOLI_1459_ACMANAptspp
   Phosphoenolpyruvate [cytosol] + acmana [periplasm] => Pyruvate [cytosol] + acmanap [cytosol]

218. ijo1366_T_ECOLI_1419_DDGLCNtex
   2ddglcn [extracellular space] <=> 2ddglcn [periplasm]

219. ijo1366_T_ECOLI_1420_DDGLCNt2rpp
   H+ [periplasm] + 2ddglcn [periplasm] <=> H+ [cytosol] + 2ddglcn [cytosol]

220. ijo1366_T_ECOLI_1773_G6Ptex
   g6p [extracellular space] <=> g6p [periplasm]

221. ijo1366_T_ECOLI_1774_G6Pt6_2pp
   2 Phosphate [cytosol] + g6p [periplasm] => 2 Phosphate [periplasm] + D-glucose-6-phosphate [cytosol]

222. ijo1366_T_ECOLI_1617_PG181abcpp
   H2O [cytosol] + ATP [cytosol] + Phosphatidylglycerol (dioctadec-11-enoyl, n-C18:1) [cytosol] => ADP [cytosol] + Phosphate [cytosol] + H+ [cytosol] + pg181 [periplasm]

223. ijo1366_T_ECOLI_1990_O2tex
   o2 [extracellular space] <=> O2 [periplasm]

224. ijo1366_T_ECOLI_1682_CYANtex
   cyan [extracellular space] <=> cyan [periplasm]

225. ijo1366_T_ECOLI_1911_HYXNtex
   hxan [extracellular space] <=> hxan [periplasm]

226. ijo1366_T_ECOLI_1912_HYXNtpp
   hxan [periplasm] <=> HYXN [cytosol]

227. ijo1366_T_ECOLI_1451_ACALDtex
   Acetaldehyde [extracellular space] <=> acald [periplasm]

228. ijo1366_T_ECOLI_1452_ACALDtpp
   acald [periplasm] <=> Acetaldehyde [cytosol]

229. ijo1366_T_ECOLI_1606_PE141abcpp
   H2O [cytosol] + ATP [cytosol] + Phosphatidylethanolamine (ditetradec-7-enoyl, n-C14:1) [cytosol] => ADP [cytosol] + Phosphate [cytosol] + H+ [cytosol] + pe141 [periplasm]

230. ijo1366_T_ECOLI_1683_CYNTtex
   cynt [extracellular space] <=> cynt [periplasm]

231. ijo1366_T_ECOLI_1684_CYNTt2pp
   H+ [periplasm] + cynt [periplasm] => H+ [cytosol] + cynt [cytosol]

232. ijo1366_T_ECOLI_1437_HPPPNtex
   3hpppn [extracellular space] <=> 3hpppn [periplasm]

233. ijo1366_T_ECOLI_1438_HPPPNt2rpp
   3hpppn [periplasm] + H+ [periplasm] <=> 3-(3-hydroxy-phenyl)propionate [cytosol] + H+ [cytosol]

234. ijo1366_T_ECOLI_1841_HOMt2pp
   H+ [periplasm] + hom-L [cytosol] => H+ [cytosol] + hom-L [periplasm]

235. ijo1366_T_ECOLI_1909_HOMtex
   hom-L [extracellular space] <=> hom-L [periplasm]

236. ijo1366_T_ECOLI_1757_FRULYStex
   frulys [extracellular space] <=> frulys [periplasm]

237. ijo1366_T_ECOLI_1758_FRULYSt2pp
   H+ [periplasm] + frulys [periplasm] => H+ [cytosol] + Fructoselysine [cytosol]

238. ijo1366_T_ECOLI_1787_GALURtex
   galur [extracellular space] <=> galur [periplasm]

239. ijo1366_T_ECOLI_1788_GALURt2rpp
   H+ [periplasm] + galur [periplasm] <=> H+ [cytosol] + galur [cytosol]

240. ijo1366_T_ECOLI_1789_GAMtex
   gam [extracellular space] <=> gam [periplasm]

241. ijo1366_T_ECOLI_1790_GAMptspp
   Phosphoenolpyruvate [cytosol] + gam [periplasm] => Pyruvate [cytosol] + gam6p [cytosol]

242. ijo1366_T_ECOLI_1804_GLCURtex
   Glucuronate [extracellular space] <=> glcur [periplasm]

243. ijo1366_T_ECOLI_1805_GLCURt2rpp
   H+ [periplasm] + glcur [periplasm] <=> H+ [cytosol] + glcur [cytosol]

244. ijo1366_T_ECOLI_2028_SO3tex
   so3 [extracellular space] <=> so3 [periplasm]

245. ijo1366_T_ECOLI_1908_HIStex
   his-L [extracellular space] <=> his-L [periplasm]

246. ijo1366_T_ECOLI_1840_HISt2rpp
   H+ [periplasm] + his-L [periplasm] <=> H+ [cytosol] + L-Histidine [cytosol]

247. ijo1366_T_ECOLI_1573_HISabcpp
   H2O [cytosol] + ATP [cytosol] + his-L [periplasm] => ADP [cytosol] + Phosphate [cytosol] + H+ [cytosol] + L-Histidine [cytosol]

248. ijo1366_T_ECOLI_1626_PIuabcpp
   H2O [cytosol] + ATP [cytosol] + Phosphate [periplasm] => ADP [cytosol] + 2 Phosphate [cytosol] + H+ [cytosol]

249. ijo1366_T_ECOLI_1680_CU2tex
   cu2 [extracellular space] <=> cu2 [periplasm]

250. ijo1366_T_ECOLI_1681_CU2tpp
   cu2 [periplasm] => cu2 [cytosol]

251. ijo1366_T_ECOLI_1546_CU2abcpp
   H2O [cytosol] + ATP [cytosol] + cu2 [cytosol] => ADP [cytosol] + Phosphate [cytosol] + H+ [cytosol] + cu2 [periplasm]

252. ijo1366_T_ECOLI_1811_GLYtex
   gly [extracellular space] <=> gly [periplasm]

253. ijo1366_T_ECOLI_1812_GLYt2pp
   gly [periplasm] + H+ [periplasm] => Glycine [cytosol] + H+ [cytosol]

254. ijo1366_T_ECOLI_2071_XTSNtex
   xtsn [extracellular space] <=> xtsn [periplasm]

255. ijo1366_T_ECOLI_1893_XTSNt2rpp
   H+ [periplasm] + xtsn [periplasm] <=> H+ [cytosol] + xtsn [cytosol]

256. ijo1366_T_ECOLI_2067_VALtex
   val-L [extracellular space] <=> L-Valine [periplasm]

257. ijo1366_T_ECOLI_1891_VALt2rpp
   H+ [periplasm] + L-Valine [periplasm] <=> H+ [cytosol] + L-Valine [cytosol]

258. ijo1366_T_ECOLI_1639_VALabcpp
   H2O [cytosol] + ATP [cytosol] + L-Valine [periplasm] => ADP [cytosol] + Phosphate [cytosol] + H+ [cytosol] + L-Valine [cytosol]

259. ijo1366_T_ECOLI_1910_HXAtex
   hxa [extracellular space] <=> hxa [periplasm]

260. ijo1366_ECOLI_1533_FACOAL60t2pp_nottransport
   ATP [cytosol] + CoA [cytosol] + H+ [periplasm] + hxa [periplasm] => PPi [cytosol] + AMP [cytosol] + H+ [cytosol] + hxcoa [cytosol]

261. ijo1366_T_ECOLI_1842_HEXt2rpp
   H+ [periplasm] + hxa [periplasm] <=> H+ [cytosol] + hxa [cytosol]

262. ijo1366_T_ECOLI_1406_2AGPE141tipp
   2agpe141 [periplasm] => 2-Acyl-sn-glycero-3-phosphoethanolamine (n-C14:1) [cytosol]

263. ijo1366_T_ECOLI_1625_PHEMEabcpp
   H2O [cytosol] + ATP [cytosol] + Heme [cytosol] => ADP [cytosol] + Phosphate [cytosol] + pheme [periplasm] + H+ [cytosol]

264. ijo1366_T_ECOLI_2005_PHEMEtiex
   pheme [periplasm] => pheme [extracellular space]

265. ijo1366_T_ECOLI_1400_23DAPPAtex
   23dappa [extracellular space] <=> 23dappa [periplasm]

266. ijo1366_T_ECOLI_1401_23DAPPAt2pp
   H+ [periplasm] + 23dappa [periplasm] => H+ [cytosol] + 2,3-Diaminopropionate [cytosol]

267. ijo1366_T_ECOLI_1924_L_LACtex
   lac-L [extracellular space] <=> lac-L [periplasm]

268. ijo1366_T_ECOLI_1851_L_LACt2rpp
   H+ [periplasm] + lac-L [periplasm] <=> H+ [cytosol] + lac-L [cytosol]

269. ijo1366_T_ECOLI_1744_FECRMtonex
   H+ [periplasm] + fecrm [extracellular space] => H+ [cytosol] + fecrm [periplasm]

270. ijo1366_T_ECOLI_1556_FECRMabcpp
   H2O [cytosol] + ATP [cytosol] + fecrm [periplasm] => ADP [cytosol] + Phosphate [cytosol] + H+ [cytosol] + fecrm [cytosol]

271. ijo1366_T_ECOLI_1505_ARBTNtpp
   H+ [periplasm] + Aerobactin minus Fe3 [cytosol] => H+ [cytosol] + arbtn [periplasm]